Path2Models BMID000000140271: Pyruvate metabolism
Organism: Ferrimonas balearica (strain DSM 9799 / CCM 4581 / PAT)
40 reactions and 67 genes.
The model assigns no subsystems; reactions are grouped by the KEGG pathway of their KEGG reaction, so a group may be only a fragment of its pathway. Arrows are two-way because the pipeline did not curate directions.

1. Acetyl-CoA:acetyl-CoA C-acetyltransferase (MNXR341_i), EC 2.3.1.16, 2.3.1.9
   CoA + acetoacetyl-CoA(4-) <-> 2 acetyl-CoA(4-)  (intracellular)
   Genes: FBAL_RS05260
   KEGG R00238

2. acetyl-CoA:enzyme N6-(dihydrolipoyl)lysine S-acetyltransferase (MNXR15075_i), EC 2.3.1.12
   dihydrolipoylprotein + acetyl-CoA(4-) <-> CoA + [Dihydrolipoyllysine-residue acetyltransferase] S-acetyldihydrolipoyllysine  (intracellular)
   Genes: aceF or aceE or lpdA
   KEGG R02569

3. R03270 (MNXR59470_i), EC 1.2.4.1
   H(+) + [Dihydrolipoyllysine-residue acetyltransferase] S-acetyldihydrolipoyllysine + Thiamine diphosphate <-> 2-Hydroxyethyl-ThPP + Enzyme N6-(lipoyl)lysine  (intracellular)
   Genes: aceE or aceF or lpdA
   KEGG R03270

4. pyruvate:thiamin diphosphate acetaldehydetransferase (decarboxylating) (MNXR59103_i), EC 1.2.4.1, 2.2.1.6, 4.1.1.1
   H(+) + H(+) + pyruvate + Thiamine diphosphate <-> CO(2) + 2-Hydroxyethyl-ThPP  (intracellular)
   Genes: aceE or ilvM or ilvG or aceF or lpdA or MetaCyc_GHY2_389_MONOMER
   KEGG R00014

5. ATP:oxaloacetate carboxy-lyase (transphosphorylating;phosphoenolpyruvate-forming) (MNXR4383_i), EC 4.1.1.49
   CO(2) + ADP + phosphoenolpyruvate <-> ATP + oxaloacetate  (intracellular)
   Genes: FBAL_RS01080 or ppc or MetaCyc_GHY2_215_MONOMER
   KEGG R00341

6. (S)-malate:NAD+ oxidoreductase (MNXR3464_i), EC 1.1.1.299, 1.1.1.37, 1.1.1.38
   H(+) + NADH(2-) + oxaloacetate <-> NAD(+) + (S)-malate  (intracellular)
   Genes: mdh or MetaCyc_GHY2_3512_MONOMER
   KEGG R00342

7. (S)-malate hydro-lyase (fumarate-forming) (MNXR2338_i), EC 4.2.1.2
   H2O + fumarate(2-) <-> (S)-malate  (intracellular)
   Genes: FBAL_RS08935 or MetaCyc_GHY2_1818_MONOMER
   KEGG R01082

8. (S)-malate:NAD+ oxidoreductase (decarboxylating) (MNXR3470_i), EC 1.1.1.38, 1.1.1.39, 1.1.1.40, 4.1.1.3
   NAD(+) + (S)-malate <-> NADH(2-) + CO(2) + pyruvate  (intracellular)
   Genes: FBAL_RS08870 or FBAL_RS17990 or MetaCyc_GHY2_1805_MONOMER
   KEGG R00214

9. phosphate:oxaloacetate carboxy-lyase (adding phosphate;phosphoenolpyruvate-forming) (MNXR4381_i), EC 4.1.1.31
   H(+) + oxaloacetate + phosphate <-> CO(2) + H2O + phosphoenolpyruvate  (intracellular)
   Genes: ppc or FBAL_RS01080
   KEGG R00345

10. oxaloacetate carboxy-lyase (pyruvate-forming) (MNXR3932_i), EC 1.1.1.38, 1.1.1.40, 4.1.1.-, 4.1.1.3
   H(+) + oxaloacetate <-> CO(2) + pyruvate  (intracellular)
   Genes: FBAL_RS04480 or oadA or FBAL_RS04490 or MetaCyc_GHY2_907_MONOMER or MetaCyc_GHY2_908_MONOMER
   KEGG R00217, R00219

11. (S)-Malate:NADP+ oxidoreductase(oxaloacetate-decarboxylating) (MNXR3471_i), EC 1.1.1.38, 1.1.1.39, 1.1.1.40, 4.1.1.3
   CO(2) + pyruvate + NADPH <-> NADP(+) + (S)-malate  (intracellular)
   Genes: FBAL_RS17990 or MetaCyc_GHY2_3657_MONOMER
   KEGG R00216

12. acetyl-CoA:glyoxylate C-acetyltransferase (thioester-hydrolysing, carboxymethyl-forming) (MNXR3388_i), EC 2.3.3.9, 4.1.3.2
   H2O + acetyl-CoA(4-) + glyoxylate <-> H(+) + CoA + (S)-malate  (intracellular)
   Genes: aceB or MetaCyc_GHY2_2905_MONOMER
   KEGG R00472

13. (S)-malate:NADP+ oxidoreductase (MNXR3468_i), EC 1.1.1.299, 1.1.1.82
   H(+) + oxaloacetate + NADPH <-> NADP(+) + (S)-malate  (intracellular)
   Genes: mdh
   KEGG R00343

14. Acetaldehyde:NADP+ oxidoreductase (MNXR658_i), EC 1.2.1.3, 1.2.1.4, 1.2.1.5
   H2O + NADP(+) + acetaldehyde <-> 2 H(+) + acetate + NADPH  (intracellular)
   Genes: exaC
   KEGG R00711

15. Acetaldehyde:NAD+ oxidoreductase (MNXR657_i), EC 1.17.1.4, 1.2.1.18, 1.2.1.19, 1.2.1.21, 1.2.1.22, 1.2.1.24, 1.2.1.28, 1.2.1.3, 1.2.1.31, 1.2.1.32, 1.2.1.36, 1.2.1.39, 1.2.1.41, 1.2.1.46, 1.2.1.47, 1.2.1.48, 1.2.1.5, 1.2.1.69, 1.2.1.8, 1.5.1.12
   H2O + acetaldehyde + NAD(+) <-> 2 H(+) + NADH(2-) + acetate  (intracellular)
   Genes: exaC
   KEGG R00710

16. ATP:acetate phosphotransferase (MNXR390_i), EC 2.7.2.1, 2.7.2.15
   acetyl phosphate(2-) + ADP <-> acetate + ATP  (intracellular)
   Genes: FBAL_RS13025 or MetaCyc_GHY2_2648_MONOMER
   KEGG R00315

17. ATP:acetate adenylyltransferase (MNXR56306_i), EC 6.2.1.1
   H(+) + acetate + ATP <-> diphosphate(3-) + acetyl AMP  (intracellular)
   Genes: acs
   KEGG R00316

18. acetyl adenylate:CoA acetyltransferase (MNXR56276_i), EC 6.2.1.1
   H(+) + AMP + acetyl-CoA(4-) <-> CoA + acetyl AMP  (intracellular)
   Genes: acs
   KEGG R00236

19. diphosphate:acetate phosphotransferase (MNXR8294_i), EC 2.7.2.12
   acetyl phosphate(2-) + phosphate <-> diphosphate(3-) + acetate  (intracellular)
   Genes: FBAL_RS13025
   KEGG R00320

20. Acetyl phosphate phosphohydrolase (MNXR461_i), EC 3.6.1.7
   H2O + acetyl phosphate(2-) <-> H(+) + acetate + phosphate  (intracellular)
   Genes: FBAL_RS12825
   KEGG R00317

21. Acetate:CoA ligase (ADP-forming) (MNXR9724_i), EC 6.2.1.13
   CoA + acetate + ATP <-> acetyl-CoA(4-) + ADP + phosphate  (intracellular)
   Genes: acs
   KEGG R00229

22. acetyl-CoA:3-methyl-2-oxobutanoate C-acetyltransferase (thioester-hydrolysing, carboxymethyl-forming) (MNXR3135_i), EC 2.3.3.13, 4.1.3.12
   H2O + acetyl-CoA(4-) + 3-methyl-2-oxobutanoate <-> H(+) + CoA + (2S)-2-isopropylmalate(2-)  (intracellular)
   Genes: leuA or MetaCyc_GHY2_3823_MONOMER
   KEGG R01213

23. acetaldehyde:NAD+ oxidoreductase (CoA-acetylating) (MNXR353_i), EC 1.2.1.10
   H(+) + NADH(2-) + acetyl-CoA(4-) <-> CoA + acetaldehyde + NAD(+)  (intracellular)
   Genes: adhE or MetaCyc_GHY2_1539_MONOMER
   KEGG R00228

24. enzyme N6-(dihydrolipoyl)lysine:NAD+ oxidoreductase (MNXR60456_i), EC 1.8.1.4
   H(+) + NADH(2-) + Enzyme N6-(lipoyl)lysine <-> dihydrolipoylprotein + NAD(+)  (intracellular)
   Genes: lpdA or odhB or sucA or FBAL_RS12020 or FBAL_RS12025 or FBAL_RS12030 or aceE or aceF
   KEGG R07618

25. (R)-Lactate:NAD+ oxidoreductase (MNXR3212_i), EC 1.1.1.28
   H(+) + NADH(2-) + pyruvate <-> (R)-lactate + NAD(+)  (intracellular)
   Genes: FBAL_RS09400 or MetaCyc_GHY2_1908_MONOMER
   KEGG R00704

26. (R)-S-Lactoylglutathione hydrolase (MNXR2772_i), EC 3.1.2.6
   H(+) + (R)-lactate + glutathione <-> (R)-S-lactoylglutathionate(1-) + H2O  (intracellular)
   Genes: gloB or MetaCyc_GHY2_1511_MONOMER
   KEGG R01736

27. (R)-S-Lactoylglutathione methylglyoxal-lyase (isomerizing) (MNXR3231_i), EC 4.4.1.5
   methylglyoxal + glutathione <-> (R)-S-lactoylglutathionate(1-)  (intracellular)
   Genes: gloA or MetaCyc_GHY2_2068_MONOMER
   KEGG R02530

28. (R)-Lactaldehyde:NAD+ 2-oxidoreductase (MNXR3205_i), EC 1.2.1.21, 1.2.1.23
   H2O + NAD(+) + (R)-lactaldehyde <-> 2 H(+) + NADH(2-) + (R)-lactate  (intracellular)
   KEGG R01735

29. (S)-Lactate:NAD+ oxidoreductase (MNXR3215_i), EC 1.1.1.27
   H(+) + NADH(2-) + pyruvate <-> (S)-lactate + NAD(+)  (intracellular)
   KEGG R00703

30. acetyl-CoA:phosphate acetyltransferase (MNXR4502_i), EC 2.3.1.8
   CoA + acetyl phosphate(2-) <-> acetyl-CoA(4-) + phosphate  (intracellular)
   Genes: pta or MetaCyc_GHY2_2649_MONOMER
   KEGG R00230

31. Acetyl-CoA:formate C-acetyltransferase (MNXR4175_i), EC 1.97.1.4, 2.3.1.54
   CoA + pyruvate <-> acetyl-CoA(4-) + formate  (intracellular)
   Genes: pflB or aceE or aceF or lpdA or MetaCyc_GHY2_2644_MONOMER
   KEGG R00212

32. Acetyl-CoA:carbon-dioxide ligase (ADP-forming) (MNXR358_i), EC 6.4.1.2
   H(+) + malonyl-CoA(5-) + ADP + phosphate <-> acetyl-CoA(4-) + ATP + bicarbonate  (intracellular)
   Genes: accC or accB or accA or accD
   KEGG R00742

33. Pyruvate:carbon-dioxide ligase (ADP-forming) (MNXR4112_i), EC 6.4.1.1
   pyruvate + ATP + bicarbonate <-> H(+) + oxaloacetate + ADP + phosphate  (intracellular)
   Genes: FBAL_RS04480 or oadA or FBAL_RS04490
   KEGG R00344

34. GTP:oxaloacetate carboxy-lyase (adding GTP;phosphoenolpyruvate-forming) (MNXR55831_i), EC 4.1.1.32
   H(+) + oxaloacetate + GTP <-> CO(2) + GDP(2-) + phosphoenolpyruvate  (intracellular)
   Genes: FBAL_RS01080 or ppc
   KEGG R00431

35. pyruvate:ferredoxin 2-oxidoreductase (CoA-acetylating) (MNXR56605_i), EC 1.2.7.-, 1.2.7.1
   H(+) + CO(2) + reduced ferredoxin + acetyl-CoA(4-) <-> CoA + oxidized ferredoxin + pyruvate  (intracellular)
   Genes: aceE or aceF or lpdA or pflB
   KEGG R01196

36. ATP:pyruvate 2-O-phosphotransferase (MNXR4545_i), EC 2.7.1.40
   pyruvate + ATP <-> H(+) + ADP + phosphoenolpyruvate  (intracellular)
   Genes: pyk or ndk or ppsA or MetaCyc_GHY2_2033_MONOMER
   KEGG R00200

37. ATP:pyruvate,water phosphotransferase (MNXR4414_i), EC 2.7.9.2
   H2O + pyruvate + ATP <-> 2 H(+) + AMP + phosphoenolpyruvate + phosphate  (intracellular)
   Genes: ppsA or pyk or MetaCyc_GHY2_2267_MONOMER
   KEGG R00199

38. NTP:pyruvate O2-phosphotransferase (MNXR15015_i), EC 2.7.1.40
   pyruvate + ribonucleoside triphosphate <-> ribonucleoside diphosphate + phosphoenolpyruvate  (intracellular)
   Genes: pyk or ppsA
   KEGG R02320

39. ITP:oxaloacetate carboxy-lyase (adding ITP; phosphoenolpyruvate-forming) (MNXR57656_i), EC 4.1.1.32, 4.1.1.49
   H(+) + CO(2) + phosphoenolpyruvate + IDP <-> ITP(3-) + oxaloacetate  (intracellular)
   Genes: FBAL_RS01080 or ppc
   KEGG R00726

40. Succinate:ubiquinone oxidoreductase (MNXR35686_i), EC 1.3.5.1
   succinate(2-) + Ubiquinone <-> Ubiquinol + fumarate(2-)  (intracellular)
   Genes: FBAL_RS02375 or FBAL_RS02380 or FBAL_RS02385 or FBAL_RS09145 or FBAL_RS11495 or FBAL_RS12695 or sdhA or sdhD or sdhC
   KEGG R02164